Organism: Prevotella bivia DSM 20514
Category: Metabolic
Propagated by homology from PW000815

Summary:
The biosynthesis of L-tryptophan begins with L-glutamine interacting with a chorismate through a anthranilate synthase which results in a L-glutamic acid, a pyruvic acid, a hydrogen ion and a 2-aminobenzoic acid. The aminobenzoic acid interacts with a phosphoribosyl pyrophosphate through an anthranilate synthase component II resulting in a pyrophosphate and a N-(5-phosphoribosyl)-anthranilate. The latter compound is then metabolized by an indole-3-glycerol phosphate synthase / phosphoribosylanthranilate isomerase resulting in a 1-(o-carboxyphenylamino)-1-deoxyribulose 5'-phosphate. This compound then interacts with a hydrogen ion through a indole-3-glycerol phosphate synthase / phosphoribosylanthranilate isomerase resulting in the release of carbon dioxide, a water molecule and a (1S,2R)-1-C-(indol-3-yl)glycerol 3-phosphate. The latter compound then interacts with a D-glyceraldehyde 3-phosphate and an Indole. The indole interacts with an L-serine through a tryptophan synthase, β subunit dimer resulting in a water molecule and an L-tryptophan. The metabolism of L-tryptophan starts with L-tryptophan being dehydrogenated by a tryptophanase / L-cysteine desulfhydrase resulting in the release of a hydrogen ion, an Indole and a 2-aminoacrylic acid. The latter compound is isomerized into a 2-iminopropanoate. This compound then interacts with a water molecule and a hydrogen ion spontaneously resulting in the release of an Ammonium and a pyruvic acid. The pyruvic acid then interacts with a coenzyme A through a NAD driven pyruvate dehydrogenase complex resulting in the release of a NADH, a carbon dioxide and an Acetyl-CoA

Pathway: Tryptophan Metabolism (PW684901)